One subsystem of SRR9274935.asm1 (Gibbons-Lab/2021_microbiome_course_data), a genome-scale metabolic model of an organism or community that the file does not name: 8 reactions and 3 genes.
The model file names no subsystems; reactions are grouped by the subsystem or pathway that their identifiers have in BiGG, VMH, KEGG or MetaCyc, so a group may be only a fragment of its pathway.

1. HMEDS
   2-C-methyl-D-erythritol 2,4-cyclodiphosphate + 2 Reduced ferredoxin → 2 Oxidized ferredoxin + H2O + Hmbpp c  (cytosol)
   Genes: k141_8_129

2. HMEDR
   2 H+ + Hmbpp c + NADH → H2O + Isopentenyl diphosphate + NAD+  (cytosol)
   Genes: k141_56_141

3. DCPDPS
   Farnesyl diphosphate + 7 Isopentenyl diphosphate → (E,E,E,E,E,E,E,Z,Z) Decaprenyl diphosphate + 7 Diphosphate  (cytosol)

4. UDPDPS2
   (E,E,E,E,E,E,E,Z,Z) Decaprenyl diphosphate + Isopentenyl diphosphate + H+ → Diphosphate + Undecaprenyl diphosphate  (cytosol)
   Genes: k141_8_132

5. Decaprenyl synthase, EC 2.5.1.91
   Farnesyl diphosphate + 7 Isopentenyl diphosphate → All trans Decaprenyl diphosphate + 7 Diphosphate  (cytosol)
   Genes: k141_8_132

6. Undecaprenyl-diphosphate synthase
   All trans Decaprenyl diphosphate + Isopentenyl diphosphate + H+ → Diphosphate + Undecaprenyl diphosphate  (cytosol)
   Genes: k141_8_132

7. IPDPUDCT
   Geranylgeranyl diphosphate + 7 Isopentenyl diphosphate + H+ → 7 Diphosphate + Undecaprenyl diphosphate  (cytosol)
   Genes: k141_8_132

8. 2C-methyl-D-erythritol 2,4 cyclodiphosphate dehydratase
   2-C-methyl-D-erythritol 2,4-cyclodiphosphate + H+ → 1-hydroxy-2-methyl-2-(E)-butenyl 4-diphosphate + H2O  (cytosol)
   Genes: k141_8_129

Genes: k141_8_132, k141_56_141, k141_8_129

Subsystem: Polyprenyl Metabolism